One subsystem of ecMouseGEM (ecModels, model), a genome-scale metabolic model of an organism that the file does not name: 1833 reactions and 190 genes (part 6 of 9).

1071. (No39)
   pmet_MA-R01088 + 2.8461e-06 prot_Q80TN5 -> acetyl-CoA + leukotriene E4  (cytosol)
   Genes: Zdhhc16

1072. (No40)
   pmet_MA-R01088 + 2.8461e-06 prot_Q5Y5T2 -> acetyl-CoA + leukotriene E4  (cytosol)
   Genes: Zdhhc17

1073. (No41)
   pmet_MA-R01088 + 2.8461e-06 prot_Q810M5 -> acetyl-CoA + leukotriene E4  (cytosol)
   Genes: Zdhhc18

1074. (No42)
   pmet_MA-R01088 + 2.8461e-06 prot_P59267 -> acetyl-CoA + leukotriene E4  (cytosol)
   Genes: Zdhhc19

1075. (No43)
   pmet_MA-R01088 + 2.8461e-06 prot_Q5Y5T1 -> acetyl-CoA + leukotriene E4  (cytosol)
   Genes: Zdhhc2

1076. (No44)
   pmet_MA-R01088 + 2.8461e-06 prot_Q9D270 -> acetyl-CoA + leukotriene E4  (cytosol)
   Genes: Zdhhc20

1077. (No45)
   pmet_MA-R01088 + 2.8461e-06 prot_A0PK84 -> acetyl-CoA + leukotriene E4  (cytosol)
   Genes: Zdhhc21

1078. (No46)
   pmet_MA-R01088 + 2.8461e-06 prot_Q5Y5T3 -> acetyl-CoA + leukotriene E4  (cytosol)
   Genes: Zdhhc22

1079. (No47)
   pmet_MA-R01088 + 2.8461e-06 prot_Q6IR37 -> acetyl-CoA + leukotriene E4  (cytosol)
   Genes: Zdhhc23

1080. (No48)
   pmet_MA-R01088 + 2.8461e-06 prot_Q8R173 -> acetyl-CoA + leukotriene E4  (cytosol)
   Genes: Zdhhc24

1081. (No49)
   pmet_MA-R01088 + 2.8461e-06 prot_Q9D6H5 -> acetyl-CoA + leukotriene E4  (cytosol)
   Genes: Zdhhc3

1082. (No50)
   pmet_MA-R01088 + 2.8461e-06 prot_Q8VDZ4 -> acetyl-CoA + leukotriene E4  (cytosol)
   Genes: Zdhhc4

1083. (No51)
   pmet_MA-R01088 + 2.8461e-06 prot_Q9CPV7 -> acetyl-CoA + leukotriene E4  (cytosol)
   Genes: Zdhhc5

1084. (No52)
   pmet_MA-R01088 + 2.8461e-06 prot_Q91WU6 -> acetyl-CoA + leukotriene E4  (cytosol)
   Genes: Zdhhc6

1085. (No53)
   pmet_MA-R01088 + 2.8461e-06 prot_Q5Y5T5 -> acetyl-CoA + leukotriene E4  (cytosol)
   Genes: Zdhhc7

1086. (No54)
   pmet_MA-R01088 + 2.8461e-06 prot_P59268 -> acetyl-CoA + leukotriene E4  (cytosol)
   Genes: Zdhhc8

1087. (arm)
   CoA + H+ + N-acetyl-LTE4 -> pmet_MA-R01091  (nucleus)
   Genes: Dgat2l6 or Esco1 or Esco2 or Glyatl3 or Hhat or Lclat1 or Lipt1 or Lpcat1 or Lpcat2 or Lpcat3 or Lpcat4 or Lpgat1 or Mboat1 or Mboat2 or Mboat4 or Mboat7 or Naa10 or Naa20 or Naa40 or Naa50 or Naa60 or Naa80 or Nat10 or Nat14 or Nat8 or Nat9 or Pla2g15 or Pnpla3 or Porcn or Satl1 or Sh3glb1 or Ykt6 or Zdhhc1 or Zdhhc11 or Zdhhc12 or Zdhhc13 or Zdhhc14 or Zdhhc15 or Zdhhc16 or Zdhhc17 or Zdhhc18 or Zdhhc19 or Zdhhc2 or Zdhhc20 or Zdhhc21 or Zdhhc22 or Zdhhc23 or Zdhhc24 or Zdhhc3 or Zdhhc4 or Zdhhc5 or Zdhhc6 or Zdhhc7 or Zdhhc8 or Zdhhc9

1088. (No1)
   2.8461e-06 prot_A2ADU8 [cytosol] + pmet_MA-R01091 [nucleus] -> acetyl-CoA [nucleus] + leukotriene E4 [nucleus]
   Genes: Dgat2l6

1089. (reversible) (arm)
   acetyl-CoA + leukotriene E4 -> pmet_MA-R01091_REV  (nucleus)
   Genes: Dgat2l6 or Esco1 or Esco2 or Glyatl3 or Hhat or Lclat1 or Lipt1 or Lpcat1 or Lpcat2 or Lpcat3 or Lpcat4 or Lpgat1 or Mboat1 or Mboat2 or Mboat4 or Mboat7 or Naa10 or Naa20 or Naa40 or Naa50 or Naa60 or Naa80 or Nat10 or Nat14 or Nat8 or Nat9 or Pla2g15 or Pnpla3 or Porcn or Satl1 or Sh3glb1 or Ykt6 or Zdhhc1 or Zdhhc11 or Zdhhc12 or Zdhhc13 or Zdhhc14 or Zdhhc15 or Zdhhc16 or Zdhhc17 or Zdhhc18 or Zdhhc19 or Zdhhc2 or Zdhhc20 or Zdhhc21 or Zdhhc22 or Zdhhc23 or Zdhhc24 or Zdhhc3 or Zdhhc4 or Zdhhc5 or Zdhhc6 or Zdhhc7 or Zdhhc8 or Zdhhc9

1090. (reversible) (No1)
   2.8461e-06 prot_A2ADU8 [cytosol] + pmet_MA-R01091_REV [nucleus] -> CoA [nucleus] + H+ [nucleus] + N-acetyl-LTE4 [nucleus]
   Genes: Dgat2l6

1091. (reversible) (No2)
   2.8461e-06 prot_Q69Z69 [cytosol] + pmet_MA-R01091_REV [nucleus] -> CoA [nucleus] + H+ [nucleus] + N-acetyl-LTE4 [nucleus]
   Genes: Esco1

1092. (reversible) (No3)
   2.8461e-06 prot_Q8CIB9 [cytosol] + pmet_MA-R01091_REV [nucleus] -> CoA [nucleus] + H+ [nucleus] + N-acetyl-LTE4 [nucleus]
   Genes: Esco2

1093. (reversible) (No4)
   0.00034722 prot_E9Q5L8 [cytosol] + pmet_MA-R01091_REV [nucleus] -> CoA [nucleus] + H+ [nucleus] + N-acetyl-LTE4 [nucleus]
   Genes: Glyatl3

1094. (reversible) (No5)
   2.8461e-06 prot_Q8BMT9 [cytosol] + pmet_MA-R01091_REV [nucleus] -> CoA [nucleus] + H+ [nucleus] + N-acetyl-LTE4 [nucleus]
   Genes: Hhat

1095. (reversible) (No6)
   2.8461e-06 prot_Q3UN02 [cytosol] + pmet_MA-R01091_REV [nucleus] -> CoA [nucleus] + H+ [nucleus] + N-acetyl-LTE4 [nucleus]
   Genes: Lclat1

1096. (reversible) (No7)
   2.8461e-06 prot_Q8VCM4 [cytosol] + pmet_MA-R01091_REV [nucleus] -> CoA [nucleus] + H+ [nucleus] + N-acetyl-LTE4 [nucleus]
   Genes: Lipt1

1097. (reversible) (No8)
   2.8461e-06 prot_Q3TFD2 [cytosol] + pmet_MA-R01091_REV [nucleus] -> CoA [nucleus] + H+ [nucleus] + N-acetyl-LTE4 [nucleus]
   Genes: Lpcat1

1098. (reversible) (No9)
   2.8461e-06 prot_Q8BYI6 [cytosol] + pmet_MA-R01091_REV [nucleus] -> CoA [nucleus] + H+ [nucleus] + N-acetyl-LTE4 [nucleus]
   Genes: Lpcat2

1099. (reversible) (No10)
   2.8461e-06 prot_Q91V01 [cytosol] + pmet_MA-R01091_REV [nucleus] -> CoA [nucleus] + H+ [nucleus] + N-acetyl-LTE4 [nucleus]
   Genes: Lpcat3

1100. (reversible) (No11)
   2.8461e-06 prot_Q8R3I2 [cytosol] + pmet_MA-R01091_REV [nucleus] -> CoA [nucleus] + H+ [nucleus] + N-acetyl-LTE4 [nucleus]
   Genes: Lpcat4

1101. (reversible) (No12)
   2.8461e-06 prot_Q91YX5 [cytosol] + pmet_MA-R01091_REV [nucleus] -> CoA [nucleus] + H+ [nucleus] + N-acetyl-LTE4 [nucleus]
   Genes: Lpgat1

1102. (reversible) (No13)
   2.8461e-06 prot_Q8BH98 [cytosol] + pmet_MA-R01091_REV [nucleus] -> CoA [nucleus] + H+ [nucleus] + N-acetyl-LTE4 [nucleus]
   Genes: Mboat1

1103. (reversible) (No14)
   2.8461e-06 prot_P0C7A3 [cytosol] + pmet_MA-R01091_REV [nucleus] -> CoA [nucleus] + H+ [nucleus] + N-acetyl-LTE4 [nucleus]
   Genes: Mboat2

1104. (reversible) (No15)
   2.8461e-06 prot_Q8CHK3 [cytosol] + pmet_MA-R01091_REV [nucleus] -> CoA [nucleus] + H+ [nucleus] + N-acetyl-LTE4 [nucleus]
   Genes: Mboat4

1105. (reversible) (No16)
   2.8461e-06 prot_Q9QY36 [cytosol] + pmet_MA-R01091_REV [nucleus] -> CoA [nucleus] + H+ [nucleus] + N-acetyl-LTE4 [nucleus]
   Genes: Mboat7

1106. (reversible) (No17)
   0.0015432 prot_P61600 [cytosol] + pmet_MA-R01091_REV [nucleus] -> CoA [nucleus] + H+ [nucleus] + N-acetyl-LTE4 [nucleus]
   Genes: Naa10

1107. (reversible) (No18)
   2.8461e-06 prot_Q8VE10 [cytosol] + pmet_MA-R01091_REV [nucleus] -> CoA [nucleus] + H+ [nucleus] + N-acetyl-LTE4 [nucleus]
   Genes: Naa20

1108. (reversible) (No19)
   0.0015432 prot_Q6PGB6 [cytosol] + pmet_MA-R01091_REV [nucleus] -> CoA [nucleus] + H+ [nucleus] + N-acetyl-LTE4 [nucleus]
   Genes: Naa40

1109. (reversible) (No20)
   2.3148e-05 prot_Q9DBU2 [cytosol] + pmet_MA-R01091_REV [nucleus] -> CoA [nucleus] + H+ [nucleus] + N-acetyl-LTE4 [nucleus]
   Genes: Naa50

1110. (reversible) (No21)
   2.8461e-06 prot_Q9R123 [cytosol] + pmet_MA-R01091_REV [nucleus] -> CoA [nucleus] + H+ [nucleus] + N-acetyl-LTE4 [nucleus]
   Genes: Naa60

1111. (reversible) (No22)
   2.8461e-06 prot_Q8K224 [cytosol] + pmet_MA-R01091_REV [nucleus] -> CoA [nucleus] + H+ [nucleus] + N-acetyl-LTE4 [nucleus]
   Genes: Naa80

1112. (reversible) (No23)
   2.8461e-06 prot_Q8BVG8 [cytosol] + pmet_MA-R01091_REV [nucleus] -> CoA [nucleus] + H+ [nucleus] + N-acetyl-LTE4 [nucleus]
   Genes: Nat10

1113. (reversible) (No24)
   2.8461e-06 prot_Q9JIY7 [cytosol] + pmet_MA-R01091_REV [nucleus] -> CoA [nucleus] + H+ [nucleus] + N-acetyl-LTE4 [nucleus]
   Genes: Nat14

1114. (reversible) (No25)
   2.8461e-06 prot_Q3UG98 [cytosol] + pmet_MA-R01091_REV [nucleus] -> CoA [nucleus] + H+ [nucleus] + N-acetyl-LTE4 [nucleus]
   Genes: Nat8

1115. (reversible) (No26)
   6.4152e-06 prot_Q8VEB4 [cytosol] + pmet_MA-R01091_REV [nucleus] -> CoA [nucleus] + H+ [nucleus] + N-acetyl-LTE4 [nucleus]
   Genes: Nat9

1116. (reversible) (No27)
   6.4107e-08 prot_Q91WW7 [cytosol] + pmet_MA-R01091_REV [nucleus] -> CoA [nucleus] + H+ [nucleus] + N-acetyl-LTE4 [nucleus]
   Genes: Pla2g15

1117. (reversible) (No28)
   2.8461e-06 prot_Q9JJJ7 [cytosol] + pmet_MA-R01091_REV [nucleus] -> CoA [nucleus] + H+ [nucleus] + N-acetyl-LTE4 [nucleus]
   Genes: Pnpla3

1118. (reversible) (No29)
   2.8461e-06 prot_Q9D5N8 [cytosol] + pmet_MA-R01091_REV [nucleus] -> CoA [nucleus] + H+ [nucleus] + N-acetyl-LTE4 [nucleus]
   Genes: Porcn

1119. (reversible) (No30)
   2.8461e-06 prot_Q9JK48 [cytosol] + pmet_MA-R01091_REV [nucleus] -> CoA [nucleus] + H+ [nucleus] + N-acetyl-LTE4 [nucleus]
   Genes: Satl1

1120. (reversible) (No31)
   2.8461e-06 prot_Q9CQW1 [cytosol] + pmet_MA-R01091_REV [nucleus] -> CoA [nucleus] + H+ [nucleus] + N-acetyl-LTE4 [nucleus]
   Genes: Sh3glb1

1121. (reversible) (No32)
   2.8461e-06 prot_Q8R0N9 [cytosol] + pmet_MA-R01091_REV [nucleus] -> CoA [nucleus] + H+ [nucleus] + N-acetyl-LTE4 [nucleus]
   Genes: Ykt6

1122. (reversible) (No33)
   2.8461e-06 prot_Q14AK4 [cytosol] + pmet_MA-R01091_REV [nucleus] -> CoA [nucleus] + H+ [nucleus] + N-acetyl-LTE4 [nucleus]
   Genes: Zdhhc1

1123. (reversible) (No34)
   2.8461e-06 prot_Q8VC90 [cytosol] + pmet_MA-R01091_REV [nucleus] -> CoA [nucleus] + H+ [nucleus] + N-acetyl-LTE4 [nucleus]
   Genes: Zdhhc11

1124. (reversible) (No35)
   2.8461e-06 prot_Q9CWU2 [cytosol] + pmet_MA-R01091_REV [nucleus] -> CoA [nucleus] + H+ [nucleus] + N-acetyl-LTE4 [nucleus]
   Genes: Zdhhc12

1125. (reversible) (No36)
   2.8461e-06 prot_Q8BQQ1 [cytosol] + pmet_MA-R01091_REV [nucleus] -> CoA [nucleus] + H+ [nucleus] + N-acetyl-LTE4 [nucleus]
   Genes: Zdhhc13

1126. (reversible) (No37)
   2.8461e-06 prot_Q8BGJ0 [cytosol] + pmet_MA-R01091_REV [nucleus] -> CoA [nucleus] + H+ [nucleus] + N-acetyl-LTE4 [nucleus]
   Genes: Zdhhc14

1127. (reversible) (No38)
   2.8461e-06 prot_Q9ESG8 [cytosol] + pmet_MA-R01091_REV [nucleus] -> CoA [nucleus] + H+ [nucleus] + N-acetyl-LTE4 [nucleus]
   Genes: Zdhhc15

1128. (reversible) (No39)
   2.8461e-06 prot_Q80TN5 [cytosol] + pmet_MA-R01091_REV [nucleus] -> CoA [nucleus] + H+ [nucleus] + N-acetyl-LTE4 [nucleus]
   Genes: Zdhhc16

1129. (reversible) (No40)
   2.8461e-06 prot_Q5Y5T2 [cytosol] + pmet_MA-R01091_REV [nucleus] -> CoA [nucleus] + H+ [nucleus] + N-acetyl-LTE4 [nucleus]
   Genes: Zdhhc17

1130. (reversible) (No41)
   2.8461e-06 prot_Q810M5 [cytosol] + pmet_MA-R01091_REV [nucleus] -> CoA [nucleus] + H+ [nucleus] + N-acetyl-LTE4 [nucleus]
   Genes: Zdhhc18

1131. (reversible) (No42)
   2.8461e-06 prot_P59267 [cytosol] + pmet_MA-R01091_REV [nucleus] -> CoA [nucleus] + H+ [nucleus] + N-acetyl-LTE4 [nucleus]
   Genes: Zdhhc19

1132. (reversible) (No43)
   2.8461e-06 prot_Q5Y5T1 [cytosol] + pmet_MA-R01091_REV [nucleus] -> CoA [nucleus] + H+ [nucleus] + N-acetyl-LTE4 [nucleus]
   Genes: Zdhhc2

1133. (reversible) (No44)
   2.8461e-06 prot_Q9D270 [cytosol] + pmet_MA-R01091_REV [nucleus] -> CoA [nucleus] + H+ [nucleus] + N-acetyl-LTE4 [nucleus]
   Genes: Zdhhc20

1134. (reversible) (No45)
   2.8461e-06 prot_A0PK84 [cytosol] + pmet_MA-R01091_REV [nucleus] -> CoA [nucleus] + H+ [nucleus] + N-acetyl-LTE4 [nucleus]
   Genes: Zdhhc21

1135. (reversible) (No46)
   2.8461e-06 prot_Q5Y5T3 [cytosol] + pmet_MA-R01091_REV [nucleus] -> CoA [nucleus] + H+ [nucleus] + N-acetyl-LTE4 [nucleus]
   Genes: Zdhhc22

1136. (reversible) (No47)
   2.8461e-06 prot_Q6IR37 [cytosol] + pmet_MA-R01091_REV [nucleus] -> CoA [nucleus] + H+ [nucleus] + N-acetyl-LTE4 [nucleus]
   Genes: Zdhhc23

1137. (reversible) (No48)
   2.8461e-06 prot_Q8R173 [cytosol] + pmet_MA-R01091_REV [nucleus] -> CoA [nucleus] + H+ [nucleus] + N-acetyl-LTE4 [nucleus]
   Genes: Zdhhc24

1138. (reversible) (No49)
   2.8461e-06 prot_Q9D6H5 [cytosol] + pmet_MA-R01091_REV [nucleus] -> CoA [nucleus] + H+ [nucleus] + N-acetyl-LTE4 [nucleus]
   Genes: Zdhhc3

1139. (reversible) (No50)
   2.8461e-06 prot_Q8VDZ4 [cytosol] + pmet_MA-R01091_REV [nucleus] -> CoA [nucleus] + H+ [nucleus] + N-acetyl-LTE4 [nucleus]
   Genes: Zdhhc4

1140. (No2)
   2.8461e-06 prot_Q69Z69 [cytosol] + pmet_MA-R01091 [nucleus] -> acetyl-CoA [nucleus] + leukotriene E4 [nucleus]
   Genes: Esco1

1141. (No3)
   2.8461e-06 prot_Q8CIB9 [cytosol] + pmet_MA-R01091 [nucleus] -> acetyl-CoA [nucleus] + leukotriene E4 [nucleus]
   Genes: Esco2

1142. (No4)
   1.8519e-05 prot_E9Q5L8 [cytosol] + pmet_MA-R01091 [nucleus] -> acetyl-CoA [nucleus] + leukotriene E4 [nucleus]
   Genes: Glyatl3

1143. (No5)
   2.8461e-06 prot_Q8BMT9 [cytosol] + pmet_MA-R01091 [nucleus] -> acetyl-CoA [nucleus] + leukotriene E4 [nucleus]
   Genes: Hhat

1144. (No6)
   2.8461e-06 prot_Q3UN02 [cytosol] + pmet_MA-R01091 [nucleus] -> acetyl-CoA [nucleus] + leukotriene E4 [nucleus]
   Genes: Lclat1

1145. (No7)
   2.8461e-06 prot_Q8VCM4 [cytosol] + pmet_MA-R01091 [nucleus] -> acetyl-CoA [nucleus] + leukotriene E4 [nucleus]
   Genes: Lipt1

1146. (No8)
   2.8461e-06 prot_Q3TFD2 [cytosol] + pmet_MA-R01091 [nucleus] -> acetyl-CoA [nucleus] + leukotriene E4 [nucleus]
   Genes: Lpcat1

1147. (No9)
   2.8461e-06 prot_Q8BYI6 [cytosol] + pmet_MA-R01091 [nucleus] -> acetyl-CoA [nucleus] + leukotriene E4 [nucleus]
   Genes: Lpcat2

1148. (No10)
   2.8461e-06 prot_Q91V01 [cytosol] + pmet_MA-R01091 [nucleus] -> acetyl-CoA [nucleus] + leukotriene E4 [nucleus]
   Genes: Lpcat3

1149. (No11)
   2.8461e-06 prot_Q8R3I2 [cytosol] + pmet_MA-R01091 [nucleus] -> acetyl-CoA [nucleus] + leukotriene E4 [nucleus]
   Genes: Lpcat4

1150. (No12)
   2.8461e-06 prot_Q91YX5 [cytosol] + pmet_MA-R01091 [nucleus] -> acetyl-CoA [nucleus] + leukotriene E4 [nucleus]
   Genes: Lpgat1

1151. (No13)
   2.8461e-06 prot_Q8BH98 [cytosol] + pmet_MA-R01091 [nucleus] -> acetyl-CoA [nucleus] + leukotriene E4 [nucleus]
   Genes: Mboat1

1152. (No14)
   2.8461e-06 prot_P0C7A3 [cytosol] + pmet_MA-R01091 [nucleus] -> acetyl-CoA [nucleus] + leukotriene E4 [nucleus]
   Genes: Mboat2

1153. (No15)
   2.8461e-06 prot_Q8CHK3 [cytosol] + pmet_MA-R01091 [nucleus] -> acetyl-CoA [nucleus] + leukotriene E4 [nucleus]
   Genes: Mboat4

1154. (No16)
   2.8461e-06 prot_Q9QY36 [cytosol] + pmet_MA-R01091 [nucleus] -> acetyl-CoA [nucleus] + leukotriene E4 [nucleus]
   Genes: Mboat7

1155. (No17)
   0.0015432 prot_P61600 [cytosol] + pmet_MA-R01091 [nucleus] -> acetyl-CoA [nucleus] + leukotriene E4 [nucleus]
   Genes: Naa10

1156. (No18)
   2.8461e-06 prot_Q8VE10 [cytosol] + pmet_MA-R01091 [nucleus] -> acetyl-CoA [nucleus] + leukotriene E4 [nucleus]
   Genes: Naa20

1157. (No19)
   0.0015432 prot_Q6PGB6 [cytosol] + pmet_MA-R01091 [nucleus] -> acetyl-CoA [nucleus] + leukotriene E4 [nucleus]
   Genes: Naa40

1158. (No20)
   2.3148e-05 prot_Q9DBU2 [cytosol] + pmet_MA-R01091 [nucleus] -> acetyl-CoA [nucleus] + leukotriene E4 [nucleus]
   Genes: Naa50

1159. (No21)
   2.8461e-06 prot_Q9R123 [cytosol] + pmet_MA-R01091 [nucleus] -> acetyl-CoA [nucleus] + leukotriene E4 [nucleus]
   Genes: Naa60

1160. (No22)
   2.8461e-06 prot_Q8K224 [cytosol] + pmet_MA-R01091 [nucleus] -> acetyl-CoA [nucleus] + leukotriene E4 [nucleus]
   Genes: Naa80

1161. (No23)
   2.8461e-06 prot_Q8BVG8 [cytosol] + pmet_MA-R01091 [nucleus] -> acetyl-CoA [nucleus] + leukotriene E4 [nucleus]
   Genes: Nat10

1162. (No24)
   2.8461e-06 prot_Q9JIY7 [cytosol] + pmet_MA-R01091 [nucleus] -> acetyl-CoA [nucleus] + leukotriene E4 [nucleus]
   Genes: Nat14

1163. (No25)
   2.8461e-06 prot_Q3UG98 [cytosol] + pmet_MA-R01091 [nucleus] -> acetyl-CoA [nucleus] + leukotriene E4 [nucleus]
   Genes: Nat8

1164. (No26)
   6.4152e-06 prot_Q8VEB4 [cytosol] + pmet_MA-R01091 [nucleus] -> acetyl-CoA [nucleus] + leukotriene E4 [nucleus]
   Genes: Nat9

1165. (No27)
   6.4107e-08 prot_Q91WW7 [cytosol] + pmet_MA-R01091 [nucleus] -> acetyl-CoA [nucleus] + leukotriene E4 [nucleus]
   Genes: Pla2g15

1166. (No28)
   2.8461e-06 prot_Q9JJJ7 [cytosol] + pmet_MA-R01091 [nucleus] -> acetyl-CoA [nucleus] + leukotriene E4 [nucleus]
   Genes: Pnpla3

1167. (No29)
   2.8461e-06 prot_Q9D5N8 [cytosol] + pmet_MA-R01091 [nucleus] -> acetyl-CoA [nucleus] + leukotriene E4 [nucleus]
   Genes: Porcn

1168. (No30)
   1.1906e-07 prot_Q9JK48 [cytosol] + pmet_MA-R01091 [nucleus] -> acetyl-CoA [nucleus] + leukotriene E4 [nucleus]
   Genes: Satl1

1169. (No31)
   2.8461e-06 prot_Q9CQW1 [cytosol] + pmet_MA-R01091 [nucleus] -> acetyl-CoA [nucleus] + leukotriene E4 [nucleus]
   Genes: Sh3glb1

1170. (No32)
   2.8461e-06 prot_Q8R0N9 [cytosol] + pmet_MA-R01091 [nucleus] -> acetyl-CoA [nucleus] + leukotriene E4 [nucleus]
   Genes: Ykt6

1171. (No33)
   2.8461e-06 prot_Q14AK4 [cytosol] + pmet_MA-R01091 [nucleus] -> acetyl-CoA [nucleus] + leukotriene E4 [nucleus]
   Genes: Zdhhc1

1172. (No34)
   2.8461e-06 prot_Q8VC90 [cytosol] + pmet_MA-R01091 [nucleus] -> acetyl-CoA [nucleus] + leukotriene E4 [nucleus]
   Genes: Zdhhc11

1173. (No35)
   2.8461e-06 prot_Q9CWU2 [cytosol] + pmet_MA-R01091 [nucleus] -> acetyl-CoA [nucleus] + leukotriene E4 [nucleus]
   Genes: Zdhhc12

1174. (No36)
   2.8461e-06 prot_Q8BQQ1 [cytosol] + pmet_MA-R01091 [nucleus] -> acetyl-CoA [nucleus] + leukotriene E4 [nucleus]
   Genes: Zdhhc13

1175. (No37)
   2.8461e-06 prot_Q8BGJ0 [cytosol] + pmet_MA-R01091 [nucleus] -> acetyl-CoA [nucleus] + leukotriene E4 [nucleus]
   Genes: Zdhhc14

1176. (No38)
   2.8461e-06 prot_Q9ESG8 [cytosol] + pmet_MA-R01091 [nucleus] -> acetyl-CoA [nucleus] + leukotriene E4 [nucleus]
   Genes: Zdhhc15

1177. (No39)
   2.8461e-06 prot_Q80TN5 [cytosol] + pmet_MA-R01091 [nucleus] -> acetyl-CoA [nucleus] + leukotriene E4 [nucleus]
   Genes: Zdhhc16

1178. (No40)
   2.8461e-06 prot_Q5Y5T2 [cytosol] + pmet_MA-R01091 [nucleus] -> acetyl-CoA [nucleus] + leukotriene E4 [nucleus]
   Genes: Zdhhc17

1179. (No41)
   2.8461e-06 prot_Q810M5 [cytosol] + pmet_MA-R01091 [nucleus] -> acetyl-CoA [nucleus] + leukotriene E4 [nucleus]
   Genes: Zdhhc18

1180. (No42)
   2.8461e-06 prot_P59267 [cytosol] + pmet_MA-R01091 [nucleus] -> acetyl-CoA [nucleus] + leukotriene E4 [nucleus]
   Genes: Zdhhc19

1181. (No43)
   2.8461e-06 prot_Q5Y5T1 [cytosol] + pmet_MA-R01091 [nucleus] -> acetyl-CoA [nucleus] + leukotriene E4 [nucleus]
   Genes: Zdhhc2

1182. (No44)
   2.8461e-06 prot_Q9D270 [cytosol] + pmet_MA-R01091 [nucleus] -> acetyl-CoA [nucleus] + leukotriene E4 [nucleus]
   Genes: Zdhhc20

1183. (No45)
   2.8461e-06 prot_A0PK84 [cytosol] + pmet_MA-R01091 [nucleus] -> acetyl-CoA [nucleus] + leukotriene E4 [nucleus]
   Genes: Zdhhc21

1184. (No46)
   2.8461e-06 prot_Q5Y5T3 [cytosol] + pmet_MA-R01091 [nucleus] -> acetyl-CoA [nucleus] + leukotriene E4 [nucleus]
   Genes: Zdhhc22

1185. (No47)
   2.8461e-06 prot_Q6IR37 [cytosol] + pmet_MA-R01091 [nucleus] -> acetyl-CoA [nucleus] + leukotriene E4 [nucleus]
   Genes: Zdhhc23

1186. (No48)
   2.8461e-06 prot_Q8R173 [cytosol] + pmet_MA-R01091 [nucleus] -> acetyl-CoA [nucleus] + leukotriene E4 [nucleus]
   Genes: Zdhhc24

1187. (No49)
   2.8461e-06 prot_Q9D6H5 [cytosol] + pmet_MA-R01091 [nucleus] -> acetyl-CoA [nucleus] + leukotriene E4 [nucleus]
   Genes: Zdhhc3

1188. (No50)
   2.8461e-06 prot_Q8VDZ4 [cytosol] + pmet_MA-R01091 [nucleus] -> acetyl-CoA [nucleus] + leukotriene E4 [nucleus]
   Genes: Zdhhc4

1189. (No51)
   2.8461e-06 prot_Q9CPV7 [cytosol] + pmet_MA-R01091 [nucleus] -> acetyl-CoA [nucleus] + leukotriene E4 [nucleus]
   Genes: Zdhhc5

1190. (No52)
   2.8461e-06 prot_Q91WU6 [cytosol] + pmet_MA-R01091 [nucleus] -> acetyl-CoA [nucleus] + leukotriene E4 [nucleus]
   Genes: Zdhhc6

1191. (No53)
   2.8461e-06 prot_Q5Y5T5 [cytosol] + pmet_MA-R01091 [nucleus] -> acetyl-CoA [nucleus] + leukotriene E4 [nucleus]
   Genes: Zdhhc7

1192. (No54)
   2.8461e-06 prot_P59268 [cytosol] + pmet_MA-R01091 [nucleus] -> acetyl-CoA [nucleus] + leukotriene E4 [nucleus]
   Genes: Zdhhc8

1193. (arm)
   5,6-epoxytetraene + H2O + NADP+ -> pmet_MA-R01093  (cytosol)
   Genes: Alox12 or Alox5

1194. (No1)
   5.8814e-06 prot_P39655 + pmet_MA-R01093 -> H+ + leukotriene A4 + NADPH + O2  (cytosol)
   Genes: Alox12

1195. (reversible) (arm)
   H+ + leukotriene A4 + NADPH + O2 -> pmet_MA-R01093_REV  (cytosol)
   Genes: Alox12 or Alox5

1196. (reversible) (No1)
   2.0276e-05 prot_P39655 + pmet_MA-R01093_REV -> 5,6-epoxytetraene + H2O + NADP+  (cytosol)
   Genes: Alox12

1197. (reversible) (No2)
   2.0276e-05 prot_P48999 + pmet_MA-R01093_REV -> 5,6-epoxytetraene + H2O + NADP+  (cytosol)
   Genes: Alox5

1198. (No2)
   1.6534e-05 prot_P48999 + pmet_MA-R01093 -> H+ + leukotriene A4 + NADPH + O2  (cytosol)
   Genes: Alox5

1199. (No1)
   15-oxo-lipoxin A4 + H+ + NADH + 5.5556e-06 prot_Q8VCC1 -> lipoxin A4 + NAD+  (cytosol)
   Genes: Hpgd

1200. (reversible) (No1)
   lipoxin A4 + NAD+ + 5.9102e-06 prot_Q8VCC1 -> 15-oxo-lipoxin A4 + H+ + NADH  (cytosol)
   Genes: Hpgd

1201. (reversible) (arm)
   15-oxo-lipoxin A4 + H+ + NADPH -> pmet_MA-R01098_REV  (cytosol)
   Genes: Adh5 or Akr1b8 or Akr1c20 or Akr1c6 or Bdh2 or Cbr4 or Ctbp1 or Dhrs2 or H2-Ke6 or Hsd11b2 or Hsd17b11 or Hsd17b14 or Hsd3b7 or Htatip2 or Mdh1b or Rdh10 or Rdh12 or Rdh13 or Rdh14 or Sdr16c5 or Sdr42e1 or Sdr9c7 or Wwox

1202. (reversible) (No1)
   1.292e-06 prot_P28474 + pmet_MA-R01098_REV -> 13,14-dihydro-15-oxo-lipoxin A4 + NADP+  (cytosol)
   Genes: Adh5

1203. (arm)
   13,14-dihydro-15-oxo-lipoxin A4 + NADP+ -> pmet_MA-R01098  (cytosol)
   Genes: Adh5 or Akr1b8 or Akr1c20 or Akr1c6 or Bdh2 or Cbr4 or Ctbp1 or Dhrs2 or H2-Ke6 or Hsd11b2 or Hsd17b11 or Hsd17b14 or Hsd3b7 or Htatip2 or Mdh1b or Rdh10 or Rdh12 or Rdh13 or Rdh14 or Sdr16c5 or Sdr42e1 or Sdr9c7 or Wwox

1204. (No1)
   1.292e-06 prot_P28474 + pmet_MA-R01098 -> 15-oxo-lipoxin A4 + H+ + NADPH  (cytosol)
   Genes: Adh5

1205. (No2)
   1.9425e-06 prot_P45377 + pmet_MA-R01098 -> 15-oxo-lipoxin A4 + H+ + NADPH  (cytosol)
   Genes: Akr1b8

1206. (No3)
   1.8519e-05 prot_P70694 + pmet_MA-R01098 -> 15-oxo-lipoxin A4 + H+ + NADPH  (cytosol)
   Genes: Akr1c6

1207. (No4)
   1.8519e-05 prot_Q8JZV9 + pmet_MA-R01098 -> 15-oxo-lipoxin A4 + H+ + NADPH  (cytosol)
   Genes: Bdh2

1208. (No5)
   8.3921e-06 prot_Q91VT4 + pmet_MA-R01098 -> 15-oxo-lipoxin A4 + H+ + NADPH  (cytosol)
   Genes: Cbr4

1209. (No6)
   1.8519e-05 prot_O88712 + pmet_MA-R01098 -> 15-oxo-lipoxin A4 + H+ + NADPH  (cytosol)
   Genes: Ctbp1

1210. (No7)
   6.6138e-05 prot_P50171 + pmet_MA-R01098 -> 15-oxo-lipoxin A4 + H+ + NADPH  (cytosol)

1211. (No8)
   1.8519e-05 prot_P51661 + pmet_MA-R01098 -> 15-oxo-lipoxin A4 + H+ + NADPH  (cytosol)
   Genes: H2-Ke6

1212. (No9)
   6.6138e-05 prot_Q9EQ06 + pmet_MA-R01098 -> 15-oxo-lipoxin A4 + H+ + NADPH  (cytosol)
   Genes: Hsd11b2

1213. (No10)
   1.8519e-05 prot_Q9EQC1 + pmet_MA-R01098 -> 15-oxo-lipoxin A4 + H+ + NADPH  (cytosol)
   Genes: Hsd17b11

1214. (No11)
   1.8519e-05 prot_Q9Z2G9 + pmet_MA-R01098 -> 15-oxo-lipoxin A4 + H+ + NADPH  (cytosol)

1215. (No12)
   1.8519e-05 prot_Q5F204 + pmet_MA-R01098 -> 15-oxo-lipoxin A4 + H+ + NADPH  (cytosol)
   Genes: Hsd3b7

1216. (No13)
   0.00092593 prot_Q8VCH7 + pmet_MA-R01098 -> 15-oxo-lipoxin A4 + H+ + NADPH  (cytosol)
   Genes: Htatip2

1217. (No14)
   0.00092593 prot_Q8BYK4 + pmet_MA-R01098 -> 15-oxo-lipoxin A4 + H+ + NADPH  (cytosol)
   Genes: Mdh1b

1218. (No15)
   0.00092593 prot_Q8CEE7 + pmet_MA-R01098 -> 15-oxo-lipoxin A4 + H+ + NADPH  (cytosol)
   Genes: Rdh10

1219. (No16)
   0.00092593 prot_Q9ERI6 + pmet_MA-R01098 -> 15-oxo-lipoxin A4 + H+ + NADPH  (cytosol)
   Genes: Rdh12

1220. (No17)
   0.013889 prot_Q7TQA3 + pmet_MA-R01098 -> 15-oxo-lipoxin A4 + H+ + NADPH  (cytosol)
   Genes: Rdh13

1221. (No18)
   1.8519e-05 prot_Q9D665 + pmet_MA-R01098 -> 15-oxo-lipoxin A4 + H+ + NADPH  (cytosol)
   Genes: Rdh14

1222. (No19)
   1.8519e-05 prot_Q8K3P0 + pmet_MA-R01098 -> 15-oxo-lipoxin A4 + H+ + NADPH  (cytosol)
   Genes: Sdr16c5

1223. (No20)
   1.8519e-05 prot_Q91WL8 + pmet_MA-R01098 -> 15-oxo-lipoxin A4 + H+ + NADPH  (cytosol)
   Genes: Sdr42e1

1224. (No1)
   13,14-dihydro-15-oxo-lipoxin A4 + H+ + NADPH + 5.5556e-06 prot_Q8VCC1 -> 13,14-dihydro-lipoxin A4 + NADP+  (cytosol)
   Genes: Hpgd

1225. (reversible) (No1)
   13,14-dihydro-lipoxin A4 + NADP+ + 5.5556e-06 prot_Q8VCC1 -> 13,14-dihydro-15-oxo-lipoxin A4 + H+ + NADPH  (cytosol)
   Genes: Hpgd

1226. (reversible) (No2)
   1.9425e-06 prot_P45377 + pmet_MA-R01098_REV -> 13,14-dihydro-15-oxo-lipoxin A4 + NADP+  (cytosol)
   Genes: Akr1b8

1227. (reversible) (No3)
   8.1699e-06 prot_P70694 + pmet_MA-R01098_REV -> 13,14-dihydro-15-oxo-lipoxin A4 + NADP+  (cytosol)
   Genes: Akr1c6

1228. (reversible) (No4)
   8.1699e-06 prot_Q8JZV9 + pmet_MA-R01098_REV -> 13,14-dihydro-15-oxo-lipoxin A4 + NADP+  (cytosol)
   Genes: Bdh2

1229. (reversible) (No5)
   8.1699e-06 prot_Q91VT4 + pmet_MA-R01098_REV -> 13,14-dihydro-15-oxo-lipoxin A4 + NADP+  (cytosol)
   Genes: Cbr4

1230. (reversible) (No6)
   8.1699e-06 prot_O88712 + pmet_MA-R01098_REV -> 13,14-dihydro-15-oxo-lipoxin A4 + NADP+  (cytosol)
   Genes: Ctbp1

1231. (reversible) (No7)
   6.6138e-05 prot_P50171 + pmet_MA-R01098_REV -> 13,14-dihydro-15-oxo-lipoxin A4 + NADP+  (cytosol)

1232. (reversible) (No8)
   8.1699e-06 prot_P51661 + pmet_MA-R01098_REV -> 13,14-dihydro-15-oxo-lipoxin A4 + NADP+  (cytosol)
   Genes: H2-Ke6

1233. (reversible) (No9)
   6.6138e-05 prot_Q9EQ06 + pmet_MA-R01098_REV -> 13,14-dihydro-15-oxo-lipoxin A4 + NADP+  (cytosol)
   Genes: Hsd11b2

1234. (reversible) (No10)
   8.1699e-06 prot_Q9EQC1 + pmet_MA-R01098_REV -> 13,14-dihydro-15-oxo-lipoxin A4 + NADP+  (cytosol)
   Genes: Hsd17b11

1235. (reversible) (No11)
   8.1699e-06 prot_Q9Z2G9 + pmet_MA-R01098_REV -> 13,14-dihydro-15-oxo-lipoxin A4 + NADP+  (cytosol)

1236. (reversible) (No12)
   8.1699e-06 prot_Q5F204 + pmet_MA-R01098_REV -> 13,14-dihydro-15-oxo-lipoxin A4 + NADP+  (cytosol)
   Genes: Hsd3b7

1237. (reversible) (No13)
   0.00092593 prot_Q8VCH7 + pmet_MA-R01098_REV -> 13,14-dihydro-15-oxo-lipoxin A4 + NADP+  (cytosol)
   Genes: Htatip2

1238. (reversible) (No14)
   0.00092593 prot_Q8BYK4 + pmet_MA-R01098_REV -> 13,14-dihydro-15-oxo-lipoxin A4 + NADP+  (cytosol)
   Genes: Mdh1b

1239. (reversible) (No15)
   0.00092593 prot_Q8CEE7 + pmet_MA-R01098_REV -> 13,14-dihydro-15-oxo-lipoxin A4 + NADP+  (cytosol)
   Genes: Rdh10

1240. (reversible) (No16)
   0.00092593 prot_Q9ERI6 + pmet_MA-R01098_REV -> 13,14-dihydro-15-oxo-lipoxin A4 + NADP+  (cytosol)
   Genes: Rdh12

1241. (reversible) (No17)
   0.013889 prot_Q7TQA3 + pmet_MA-R01098_REV -> 13,14-dihydro-15-oxo-lipoxin A4 + NADP+  (cytosol)
   Genes: Rdh13

1242. (reversible) (No18)
   8.1699e-06 prot_Q9D665 + pmet_MA-R01098_REV -> 13,14-dihydro-15-oxo-lipoxin A4 + NADP+  (cytosol)
   Genes: Rdh14

1243. (reversible) (No19)
   8.1699e-06 prot_Q8K3P0 + pmet_MA-R01098_REV -> 13,14-dihydro-15-oxo-lipoxin A4 + NADP+  (cytosol)
   Genes: Sdr16c5

1244. (reversible) (No20)
   8.1699e-06 prot_Q91WL8 + pmet_MA-R01098_REV -> 13,14-dihydro-15-oxo-lipoxin A4 + NADP+  (cytosol)
   Genes: Sdr42e1

1245. (arm)
   5-oxo-6-trans-LTB4 + H+ + NADPH -> pmet_MA-R01146  (cytosol)
   Genes: Cbr1 or Cbr3 or Dhrs4

1246. (No1)
   1.5518e-06 prot_P48758 + pmet_MA-R01146 -> 6-trans-LTB4 + NADP+  (cytosol)
   Genes: Cbr1

1247. (reversible) (arm)
   6-trans-LTB4 + NADP+ -> pmet_MA-R01146_REV  (cytosol)
   Genes: Cbr1 or Cbr3 or Dhrs4

1248. (reversible) (No1)
   1.1292e-06 prot_P48758 + pmet_MA-R01146_REV -> 5-oxo-6-trans-LTB4 + H+ + NADPH  (cytosol)
   Genes: Cbr1

1249. (arm)
   5-oxo-6-trans-LTB4 + H+ + NADPH -> pmet_MA-R01149  (cytosol)
   Genes: Cyp19a1 or Cyp1a1 or Cyp1a2 or Cyp1b1 or Cyp2a4 or Cyp2b13 or Cyp2b19 or Cyp2b9 or Cyp2c29 or Cyp2c38 or Cyp2c39 or Cyp2c55 or Cyp2c65 or Cyp2d22 or Cyp2e1 or Cyp2f2 or Cyp2j6 or Cyp2j9 or Cyp2s1 or Cyp2u1 or Cyp3a13 or Cyp3a25 or Cyp3a57 or Cyp3a59 or Cyp4b1 or Cyp4f14 or Cyp4x1

1250. (No1)
   0.00010808 prot_P28649 + pmet_MA-R01149 -> 6,7-dihydro-5-oxo-LTB4 + NADP+  (cytosol)
   Genes: Cyp19a1

1251. (arm)
   6,7-dihydro-5-oxo-LTB4 + H+ + NADPH -> pmet_MA-R01153  (cytosol)
   Genes: Cyp19a1 or Cyp1a1 or Cyp1a2 or Cyp1b1 or Cyp2a4 or Cyp2b13 or Cyp2b19 or Cyp2b9 or Cyp2c29 or Cyp2c38 or Cyp2c39 or Cyp2c55 or Cyp2c65 or Cyp2c66 or Cyp2d22 or Cyp2e1 or Cyp2f2 or Cyp2j6 or Cyp2j9 or Cyp2s1 or Cyp2u1 or Cyp3a13 or Cyp3a25 or Cyp3a57 or Cyp3a59 or Cyp4b1 or Cyp4f14 or Cyp4x1

1252. (No1)
   0.00010808 prot_P28649 + pmet_MA-R01153 -> 6,7-dihydro-LTB4 + NADP+  (cytosol)
   Genes: Cyp19a1

1253. (reversible) (arm)
   6,7-dihydro-LTB4 + NADP+ -> pmet_MA-R01153_REV  (cytosol)
   Genes: Cyp19a1 or Cyp1a1 or Cyp1a2 or Cyp1b1 or Cyp2a4 or Cyp2b13 or Cyp2b19 or Cyp2b9 or Cyp2c29 or Cyp2c38 or Cyp2c39 or Cyp2c55 or Cyp2c65 or Cyp2c66 or Cyp2d22 or Cyp2e1 or Cyp2f2 or Cyp2j6 or Cyp2j9 or Cyp2s1 or Cyp2u1 or Cyp3a13 or Cyp3a25 or Cyp3a57 or Cyp3a59 or Cyp4b1 or Cyp4f14 or Cyp4x1

1254. (reversible) (No1)
   2.1701e-06 prot_P28649 + pmet_MA-R01153_REV -> 6,7-dihydro-5-oxo-LTB4 + H+ + NADPH  (cytosol)
   Genes: Cyp19a1

1255. (reversible) (arm)
   6,7-dihydro-5-oxo-LTB4 + NADP+ -> pmet_MA-R01149_REV  (cytosol)
   Genes: Cyp19a1 or Cyp1a1 or Cyp1a2 or Cyp1b1 or Cyp2a4 or Cyp2b13 or Cyp2b19 or Cyp2b9 or Cyp2c29 or Cyp2c38 or Cyp2c39 or Cyp2c55 or Cyp2c65 or Cyp2d22 or Cyp2e1 or Cyp2f2 or Cyp2j6 or Cyp2j9 or Cyp2s1 or Cyp2u1 or Cyp3a13 or Cyp3a25 or Cyp3a57 or Cyp3a59 or Cyp4b1 or Cyp4f14 or Cyp4x1

1256. (reversible) (No1)
   2.1701e-06 prot_P28649 + pmet_MA-R01149_REV -> 5-oxo-6-trans-LTB4 + H+ + NADPH  (cytosol)
   Genes: Cyp19a1

1257. (reversible) (No2)
   2.9551e-10 prot_P00184 + pmet_MA-R01149_REV -> 5-oxo-6-trans-LTB4 + H+ + NADPH  (cytosol)
   Genes: Cyp1a1

1258. (reversible) (No3)
   2.9551e-10 prot_P00186 + pmet_MA-R01149_REV -> 5-oxo-6-trans-LTB4 + H+ + NADPH  (cytosol)
   Genes: Cyp1a2

1259. (reversible) (No4)
   2.9551e-10 prot_Q64429 + pmet_MA-R01149_REV -> 5-oxo-6-trans-LTB4 + H+ + NADPH  (cytosol)
   Genes: Cyp1b1

1260. (reversible) (No5)
   2.1701e-06 prot_P15392 + pmet_MA-R01149_REV -> 5-oxo-6-trans-LTB4 + H+ + NADPH  (cytosol)
   Genes: Cyp2a4

1261. (reversible) (No6)
   2.1701e-06 prot_O55071 + pmet_MA-R01149_REV -> 5-oxo-6-trans-LTB4 + H+ + NADPH  (cytosol)
   Genes: Cyp2b19

1262. (reversible) (No7)
   2.1701e-06 prot_P12790 + pmet_MA-R01149_REV -> 5-oxo-6-trans-LTB4 + H+ + NADPH  (cytosol)
   Genes: Cyp2b9

1263. (reversible) (No8)
   2.1701e-06 prot_Q64458 + pmet_MA-R01149_REV -> 5-oxo-6-trans-LTB4 + H+ + NADPH  (cytosol)
   Genes: Cyp2c29

1264. (reversible) (No9)
   2.1701e-06 prot_P56655 + pmet_MA-R01149_REV -> 5-oxo-6-trans-LTB4 + H+ + NADPH  (cytosol)
   Genes: Cyp2c38

1265. (reversible) (No10)
   2.1701e-06 prot_P56656 + pmet_MA-R01149_REV -> 5-oxo-6-trans-LTB4 + H+ + NADPH  (cytosol)
   Genes: Cyp2c39

1266. (reversible) (No11)
   2.1701e-06 prot_Q9D816 + pmet_MA-R01149_REV -> 5-oxo-6-trans-LTB4 + H+ + NADPH  (cytosol)
   Genes: Cyp2c55

1267. (reversible) (No12)
   2.9394e-05 prot_Q05421 + pmet_MA-R01149_REV -> 5-oxo-6-trans-LTB4 + H+ + NADPH  (cytosol)

1268. (reversible) (No13)
   2.1701e-06 prot_P33267 + pmet_MA-R01149_REV -> 5-oxo-6-trans-LTB4 + H+ + NADPH  (cytosol)

1269. (reversible) (No14)
   2.1701e-06 prot_O54750 + pmet_MA-R01149_REV -> 5-oxo-6-trans-LTB4 + H+ + NADPH  (cytosol)
   Genes: Cyp2e1

1270. (reversible) (No15)
   2.1701e-06 prot_Q9DBX6 + pmet_MA-R01149_REV -> 5-oxo-6-trans-LTB4 + H+ + NADPH  (cytosol)
   Genes: Cyp2f2

1271. (reversible) (No16)
   2.1701e-06 prot_Q9CX98 + pmet_MA-R01149_REV -> 5-oxo-6-trans-LTB4 + H+ + NADPH  (cytosol)
   Genes: Cyp2j6

1272. (reversible) (No17)
   2.1701e-06 prot_Q64464 + pmet_MA-R01149_REV -> 5-oxo-6-trans-LTB4 + H+ + NADPH  (cytosol)

1273. (reversible) (No18)
   2.1701e-06 prot_O09158 + pmet_MA-R01149_REV -> 5-oxo-6-trans-LTB4 + H+ + NADPH  (cytosol)
   Genes: Cyp2s1

1274. (reversible) (No19)
   2.1701e-06 prot_Q64462 + pmet_MA-R01149_REV -> 5-oxo-6-trans-LTB4 + H+ + NADPH  (cytosol)
   Genes: Cyp2u1

1275. (reversible) (No20)
   2.1701e-06 prot_Q9EP75 + pmet_MA-R01149_REV -> 5-oxo-6-trans-LTB4 + H+ + NADPH  (cytosol)
   Genes: Cyp3a13

1276. (reversible) (No21)
   2.1701e-06 prot_Q6A152 + pmet_MA-R01149_REV -> 5-oxo-6-trans-LTB4 + H+ + NADPH  (cytosol)
   Genes: Cyp3a25

1277. (reversible) (arm)
   6,7-dihydro-5-oxo-LTB4 + ATP + CoA -> pmet_MA-R01157_REV  (cytosol)
   Genes: Acsbg1 or Acsbg2 or Acsl1 or Acsl3 or Acsl4 or Acsl5 or Acsl6 or Meikin or Slc27a2

1278. (reversible) (No1)
   4.6296e-05 prot_Q99PU5 + pmet_MA-R01157_REV -> 5-oxo-12(R)-hydroxy-eicosa-(8E,10E,14Z)-trienoyl-CoA + AMP + PPi  (cytosol)
   Genes: Acsbg1

1279. (arm)
   5-oxo-12(R)-hydroxy-eicosa-(8E,10E,14Z)-trienoyl-CoA + AMP + PPi -> pmet_MA-R01157  (cytosol)
   Genes: Acsbg1 or Acsbg2 or Acsl1 or Acsl3 or Acsl4 or Acsl5 or Acsl6 or Meikin or Slc27a2

1280. (No1)
   4.6296e-05 prot_Q99PU5 + pmet_MA-R01157 -> 6,7-dihydro-5-oxo-LTB4 + ATP + CoA  (cytosol)
   Genes: Acsbg1

1281. (No2)
   4.6296e-05 prot_Q2XU92 + pmet_MA-R01157 -> 6,7-dihydro-5-oxo-LTB4 + ATP + CoA  (cytosol)
   Genes: Acsbg2

1282. (No3)
   4.6296e-05 prot_P41216 + pmet_MA-R01157 -> 6,7-dihydro-5-oxo-LTB4 + ATP + CoA  (cytosol)
   Genes: Acsl1

1283. (No4)
   4.6296e-05 prot_Q9CZW4 + pmet_MA-R01157 -> 6,7-dihydro-5-oxo-LTB4 + ATP + CoA  (cytosol)
   Genes: Acsl3

1284. (No5)
   4.6296e-05 prot_Q9QUJ7 + pmet_MA-R01157 -> 6,7-dihydro-5-oxo-LTB4 + ATP + CoA  (cytosol)
   Genes: Acsl4

1285. (No6)
   4.6296e-05 prot_Q8JZR0 + pmet_MA-R01157 -> 6,7-dihydro-5-oxo-LTB4 + ATP + CoA  (cytosol)
   Genes: Acsl5

1286. (No7)
   4.6296e-05 prot_Q91WC3 + pmet_MA-R01157 -> 6,7-dihydro-5-oxo-LTB4 + ATP + CoA  (cytosol)
   Genes: Acsl6

1287. (No8)
   4.6296e-05 prot_Q5F2C3 + pmet_MA-R01157 -> 6,7-dihydro-5-oxo-LTB4 + ATP + CoA  (cytosol)
   Genes: Meikin

1288. (No9)
   4.6296e-05 prot_O35488 + pmet_MA-R01157 -> 6,7-dihydro-5-oxo-LTB4 + ATP + CoA  (cytosol)
   Genes: Slc27a2

1289. (reversible) (No2)
   4.6296e-05 prot_Q2XU92 + pmet_MA-R01157_REV -> 5-oxo-12(R)-hydroxy-eicosa-(8E,10E,14Z)-trienoyl-CoA + AMP + PPi  (cytosol)
   Genes: Acsbg2

1290. (reversible) (No3)
   4.6296e-05 prot_P41216 + pmet_MA-R01157_REV -> 5-oxo-12(R)-hydroxy-eicosa-(8E,10E,14Z)-trienoyl-CoA + AMP + PPi  (cytosol)
   Genes: Acsl1

1291. (reversible) (No4)
   4.6296e-05 prot_Q9CZW4 + pmet_MA-R01157_REV -> 5-oxo-12(R)-hydroxy-eicosa-(8E,10E,14Z)-trienoyl-CoA + AMP + PPi  (cytosol)
   Genes: Acsl3

1292. (reversible) (No5)
   4.6296e-05 prot_Q9QUJ7 + pmet_MA-R01157_REV -> 5-oxo-12(R)-hydroxy-eicosa-(8E,10E,14Z)-trienoyl-CoA + AMP + PPi  (cytosol)
   Genes: Acsl4

1293. (reversible) (No6)
   4.6296e-05 prot_Q8JZR0 + pmet_MA-R01157_REV -> 5-oxo-12(R)-hydroxy-eicosa-(8E,10E,14Z)-trienoyl-CoA + AMP + PPi  (cytosol)
   Genes: Acsl5

1294. (reversible) (No7)
   4.6296e-05 prot_Q91WC3 + pmet_MA-R01157_REV -> 5-oxo-12(R)-hydroxy-eicosa-(8E,10E,14Z)-trienoyl-CoA + AMP + PPi  (cytosol)
   Genes: Acsl6

1295. (reversible) (No8)
   4.6296e-05 prot_Q5F2C3 + pmet_MA-R01157_REV -> 5-oxo-12(R)-hydroxy-eicosa-(8E,10E,14Z)-trienoyl-CoA + AMP + PPi  (cytosol)
   Genes: Meikin

1296. (reversible) (No9)
   4.6296e-05 prot_O35488 + pmet_MA-R01157_REV -> 5-oxo-12(R)-hydroxy-eicosa-(8E,10E,14Z)-trienoyl-CoA + AMP + PPi  (cytosol)
   Genes: Slc27a2

Subsystem: Leukotriene metabolism